Cardiolipin Biosynthesis CL(10:0/i-13:0/17:0/20:0) (SMP0180705, PW182397)

Organism: Homo sapiens
Category: Metabolic

Description
Cardiolipin (CL) is an important component of the inner mitochondrial membrane where it constitutes about 20% of the total lipid composition. It is essential for the optimal function of numerous enzymes that are involved in mitochondrial energy metabolism (Wikipedia). Cardiolipin biosynthesis occurs mainly in the mitochondria, but there also exists an alternative synthesis route for CDP-diacylglycerol that takes place in the endoplasmic reticulum. This second route may supplement this pathway. All membrane-localized enzymes are coloured dark green in the image. First, dihydroxyacetone phosphate (or glycerone phosphate) from glycolysis is used by the cytosolic enzyme glycerol-3-phosphate dehydrogenase [NAD(+)] to synthesize sn-glycerol 3-phosphate. Second, the mitochondrial outer membrane enzyme glycerol-3-phosphate acyltransferase esterifies an acyl-group to the sn-1 position of sn-glycerol 3-phosphate to form 1-acyl-sn-glycerol 3-phosphate (lysophosphatidic acid or LPA). Third, the enzyme 1-acyl-sn-glycerol-3-phosphate acyltransferase converts LPA into phosphatidic acid (PA or 1,2-diacyl-sn-glycerol 3-phosphate) by esterifying an acyl-group to the sn-2 position of the glycerol backbone. PA is then transferred to the inner mitochondrial membrane to continue cardiolipin synthesis. Fourth, magnesium-dependent phosphatidate cytidylyltransferase catalyzes the conversion of PA into CDP-diacylglycerol. Fifth, CDP-diacylglycerol--glycerol-3-phosphate 3-phosphatidyltransferase synthesizes phosphatidylglycerophosphate (PGP). Sixth, phosphatidylglycerophosphatase and protein-tyrosine phosphatase dephosphorylates PGP to form phosphatidylglycerol (PG). Last, cardiolipin synthase catalyzes the synthesis of cardiolipin by transferring a phosphatidyl group from a second CDP-diacylglycerol to PG. It requires a divalent metal cation cofactor.

References
PMID 16678169, PMID 21173190, PMID 22409430, PMID 16460752, PMID 24549054, PMID 7772607, PMID 14702039, PMID 17974005